Synthesis and degradation of ketone bodies in Hippea maritima (strain ATCC 700847 / DSM 10411 / MH2)
Subsystem of Path2Models BMID000000140391, a genome-scale metabolic model of Hippea maritima (strain ATCC 700847 / DSM 10411 / MH2). It holds 1 reaction and 1 gene.
The model assigns no subsystems; reactions are grouped by the KEGG pathway of their KEGG reaction, so a group may be only a fragment of its pathway. Arrows are two-way because the pipeline did not curate directions.

1. Acetyl-CoA:acetyl-CoA C-acetyltransferase (MNXR341_i), EC 2.3.1.16, 2.3.1.9
   CoA + acetoacetyl-CoA(4-) <-> 2 acetyl-CoA(4-)  (intracellular)
   Genes: Hipma_1411
   KEGG R00238